One subsystem of faecalibacterium_taiwanense (brovolia/bacmodel), a genome-scale metabolic model of Faecalibacterium taiwanense: 17 reactions and 7 genes.

reaction | equation | compartment | EC | gene rule | PMID
(2R,3S)-3-methylmalate:NAD+ oxidoreductase | NAD + D-erythro-3-Methylmalate -> CO2 + NADH + 2-Oxobutyrate | cytosol | 1.1.1.85 | scaffold6_size222276_35 | -
(S)-2-Aceto-2-hydroxybutanoate pyruvate-lyase (carboxylating) | 2-Hydroxyethyl-ThPP + 2-Oxobutyrate <-> TPP + 2-Aceto-2-hydroxybutanoate | cytosol | 2.2.1.6 | scaffold6_size222276_24 | -
pyruvate:thiamin diphosphate acetaldehydetransferase (decarboxylating) | H+ + Pyruvate + TPP -> CO2 + 2-Hydroxyethyl-ThPP | cytosol | 2.2.1.6 | scaffold6_size222276_24 | -
2-Acetolactate pyruvate-lyase (carboxylating) | ALCTT + TPP <-> Pyruvate + 2-Hydroxyethyl-ThPP | cytosol | 2.2.1.6 | scaffold6_size222276_24 | -
pyruvate:pyruvate acetaldehydetransferase (decarboxylating) | H+ + 2 Pyruvate -> CO2 + ALCTT | cytosol | 2.2.1.6 | scaffold6_size222276_24 | -
pyruvate:2-oxobutanoate acetaldehydetransferase (decarboxylating) | H+ + Pyruvate + 2-Oxobutyrate -> CO2 + 2-Aceto-2-hydroxybutanoate | cytosol | 2.2.1.6 | scaffold6_size222276_24 | -
ketol-acid reductoisomerase (2-Acetolactate) | H+ + NADPH + 2-Aceto-2-hydroxybutanoate <-> NADP + 2,3-Dihydroxy-3-methylvalerate | cytosol | 1.1.1.86 | scaffold6_size222276_26 | -
(R)-2,3-Dihydroxy-3-methylpentanoate hydro-lyase | 2,3-Dihydroxy-3-methylvalerate -> H2O + 3MOP | cytosol | 4.2.1.9 | scaffold10_size101087_57 or scaffold6_size222276_27 | -
L-Isoleucine:2-oxoglutarate aminotransferase | 2-Oxoglutarate + L-Isoleucine <-> L-Glutamate + 3MOP | cytosol | 2.6.1.42 | scaffold4_size319973_276 | -
L-Leucine:2-oxoglutarate aminotransferase | 2-Oxoglutarate + L-Leucine <-> L-Glutamate + 4MOP | cytosol | 2.6.1.42 | scaffold4_size319973_276 | -
L-Valine:2-oxoglutarate aminotransferase | 2-Oxoglutarate + L-Valine <-> L-Glutamate + 3-Methyl-2-oxobutanoate | cytosol | 2.6.1.42 | scaffold4_size319973_276 | -
dihydroxy-acid dehydratase (2,3-dihydroxy-3-methylpentanoate) | 2,3-Dihydroxy-3-methylvalerate -> H2O + (R)-2-Oxo-3-methylpentanoate | cytosol | 4.2.1.9 | scaffold10_size101087_57 or scaffold6_size222276_27 | -
pyruvate:pyruvate acetaldehydetransferase (decarboxylating) | H+ + 2 Pyruvate -> CO2 + (2S)-2-hydroxy-2-methyl-3-oxobutanoate | cytosol | 2.2.1.6 | scaffold6_size222276_24 | -
(S)-2-Acetolactate pyruvate-lyase (carboxylating) | TPP + (2S)-2-hydroxy-2-methyl-3-oxobutanoate <-> Pyruvate + 2-Hydroxyethyl-ThPP | cytosol | 2.2.1.6 | scaffold6_size222276_24 | -
2,3-Dihydroxy-3-methylbutanoate hydro-lyase | 2,3-Dihydroxy-isovalerate -> H2O + 3-Methyl-2-oxobutanoate | cytosol | 4.2.1.9 | scaffold10_size101087_57 or scaffold6_size222276_27 | -
(R)-2-Methylmalate hydro-lyase | D-Citramalate <-> H2O + Citraconate | cytosol | 4.2.1.35 | scaffold6_size222276_37 | -
(R)-2,3-Dihydroxy-3-methylbutanoate hydro-lyase | (2R)-2,3-dihydroxy-3-methylbutanoate -> H2O + 3-Methyl-2-oxobutanoate | cytosol | 4.2.1.9 | scaffold10_size101087_57 or scaffold6_size222276_27 | -

Subsystem: L-isoleucine biosynthesis II